Inositol phosphate metabolism in Erysipelotrichaceae bacterium sp 3 1 53
Subsystem of AGORA2 Erysipelotrichaceae bacterium sp 3 1 53, a genome-scale metabolic model of Erysipelotrichaceae bacterium sp 3 1 53, version 2.01. It holds 4 reactions and 2 genes.

reaction | equation | compartment | EC | gene rule | PMID
Myo-Inositol 1-Phosphatase | H2O + 1D-myo-inositol 1-phosphate(2-) -> myo-inositol + phosphate | cytosol | 3.1.3.25 | 658659.3.peg.1682 | -
inositol 2 dehydrogenase | myo-inositol + NAD+ -> 2-Inosose + H+ + NADH | cytosol | 1.1.1.18 | 658659.3.peg.4066 | -
Myo-Inositol 3-Phosphatase | H2O + 1D-myo-inositol 3-phosphate(2-) -> myo-inositol + phosphate | cytosol | 3.1.3.25 | 658659.3.peg.1682 | -
Myo-Inositol 4-Phosphatase | H2O + 1D-myo-inositol 4-phosphate(2-) -> myo-inositol + phosphate | cytosol | 3.1.3.25 | 658659.3.peg.1682 | -

Genes: 658659.3.peg.4066, 658659.3.peg.1682